One subsystem of 762209.0 (lanl/friendlyNets), a genome-scale metabolic model of Bifidobacterium callitrichos: 16 reactions and 18 genes.
The model file names no subsystems; reactions are grouped by the subsystem or pathway that their identifiers have in BiGG, VMH, KEGG or MetaCyc, so a group may be only a fragment of its pathway.

- Acetyl-CoA + L-Serine → CoA + O-Acetyl-L-serine in the cytosol. acetyl-CoA:L-serine O-acetyltransferase (EC 2.3.1.30), encoded by EMB92_RS10830 [WP_223847712.1].
- H2O + L-Cysteine → NH3 + Pyruvate + H+ + H2S in the cytosol. L-Cysteine hydrogen-sulfide-lyase (deaminating; pyruvate-forming) (EC 4.1.99.1, 4.4.1.1, 4.4.1.28), encoded by EMB92_RS03830 [WP_150393818.1] or EMB92_RS03500 [WP_043166841.1].
- H2S + O-Succinyl-L-homoserine → Succinate + Homocysteine in the cytosol. O4-succinyl-L-homoserine:hydrogen sulfide S-(3-amino-3-carboxypropyl)transferase (EC 2.5.1.-, 2.5.1.48), encoded by EMB92_RS03825 [WP_150393817.1] or EMB92_RS01535 [WP_043166599.1].
- L-Cysteine + O-Succinyl-L-homoserine ⇌ Succinate + H+ + (2R)-2-azaniumyl-4-{[(2R)-2-azaniumyl-2-carboxylatoethyl]sulfanyl}butanoate in the cytosol. O-Succinyl-L-homoserine succinate-lyase (adding cysteine) (EC 2.5.1.48, 4.2.99.9), encoded by EMB92_RS03825 [WP_150393817.1] or EMB92_RS01535 [WP_043166599.1].
- Homocysteine + 5-Methyltetrahydropteroyltri-L-glutamate ⇌ L-Methionine + Tetrahydropteroyltri-L-glutamate in the cytosol. 5-Methyltetrahydropteroyltri-L-glutamate:L-homocysteine S-methyltransferase (EC 2.1.1.14), encoded by metE [WP_150393679.1].
- H2O + ATP + L-Methionine → Phosphate + PPi + S-Adenosyl-L-methionine + H+ in the cytosol. ATP:L-methionine S-adenosyltransferase (EC 2.5.1.6), encoded by metK [WP_150394494.1].
- H2O + L-Methionine + trdox ⇌ L-Methionine S-oxide + trdrd in the cytosol. L-methionine:oxidized-thioredoxin S-oxidoreductase (EC 1.8.4.13, 1.8.4.14), encoded by msrA [WP_150394199.1].
- H2S2O3 + O-Acetyl-L-homoserine + trdrd → Sulfite + Acetate + H+ + Homocysteine + trdox in the cytosol. O-acetyl-L-homoserine acetate-lyase (L-homocysteine forming), encoded by EMB92_RS03825 [WP_150393817.1] or EMB92_RS01535 [WP_043166599.1].
- H2O + L-Methionine ⇌ MTTL + NH3 + 2-Oxobutyrate in the cytosol. L-methionine methanethiol-lyase (deaminating;2-oxobutanoate-forming) (EC 4.4.1.11), encoded by EMB92_RS05340 [WP_150394035.1].
- H2S + O-Acetyl-L-homoserine → Acetate + Homocysteine in the cytosol. O-acetyl-L-homoserine:hydrogen sulfide S-(3-amino-3-carboxypropyl)transferase (EC 2.5.1.49, 4.2.99.10), encoded by EMB92_RS03825 [WP_150393817.1] or EMB92_RS01535 [WP_043166599.1].
- H2O + S-Adenosyl-homocysteine ⇌ Adenine + S-Ribosylhomocysteine in the cytosol. S-Adenosyl-L-homocysteine homocysteinylribohydrolase (EC 3.2.2.9), encoded by mtnN [WP_150394016.1].
- 5-Methylthioadenosine + H2O ⇌ Adenine + 5-Methylthio-D-ribose in the cytosol. Methylthioadenosine methylthioribohydrolase (EC 3.2.2.16, 3.2.2.9), encoded by mtnN [WP_150394016.1] and mtnN [WP_150394016.1].
- 2-Oxoglutarate + L-Cysteine ⇌ Mercaptopyruvate + L-Glutamate in the cytosol. L-Cysteine:2-oxoglutarate aminotransferase (EC 2.6.1.1, 2.6.1.3), encoded by EMB92_RS10435 [WP_140445723.1] or EMB92_RS03045 [WP_150393723.1] or EMB92_RS03300 [WP_150393742.1] or EMB92_RS02090 [WP_150393615.1] or EMB92_RS05315 [WP_150394031.1] or EMB92_RS09845 [WP_043167366.1].
- Putrescine + S-Adenosylmethioninamine → Spermidine + H+ + 5-Methylthioadenosine in the cytosol. S-Adenosylmethioninamine:putrescine 3-aminopropyltransferase (EC 2.5.1.16), encoded by EMB92_RS00120 [WP_223847482.1].
- Succinyl-CoA + L-Homoserine → CoA + O-Succinyl-L-homoserine in the cytosol. Succinyl-CoA:L-homoserine O-succinyltransferase (EC 2.3.1.46), encoded by EMB92_RS10160 [WP_150394774.1].
- H2O + S-Adenosyl-homocysteine → Homocysteine + Adenosine in the cytosol. S-Adenosyl-L-homocysteine hydrolase (EC 3.3.1.1), no gene assigned.

Genes: EMB92_RS10830, mtnN, EMB92_RS03825, EMB92_RS01535, metE, EMB92_RS03830, EMB92_RS03500, metK, EMB92_RS10435, EMB92_RS03045, EMB92_RS03300, EMB92_RS02090, EMB92_RS05315, EMB92_RS09845, msrA, EMB92_RS05340, EMB92_RS00120, EMB92_RS10160

Subsystem: Cysteine and methionine metabolism